Gut microbiome atlas model msp_0381: Glutathione metabolism
Organism: Alistipes senegalensis (metagenomic species pangenome msp_0381)
5 reactions.
The model file names no subsystems; reactions are grouped by the subsystem or pathway that their identifiers have in BiGG, VMH, KEGG or MetaCyc, so a group may be only a fragment of its pathway.

1. glutathione hydralase (periplasmic), EC 2.3.2.2, 3.4.11.4
   H2O + GSH <-> L-Glutamate + Cys-Gly  (cytosol)

2. L-Glutamate:L-cysteine gamma-ligase (ADP-forming), EC 6.3.2.2
   ATP + L-Glutamate + L-Cysteine -> ADP + Phosphate + H+ + gamma-Glutamylcysteine  (cytosol)

3. membrane alanyl aminopeptidase, EC 3.4.11.2, 3.4.11.1, 3.4.11.23, 3.4.13.3
   H2O + Cys-Gly <-> Glycine + L-Cysteine  (cytosol)

4. 2'-deoxyribonucleoside-diphosphate:tryparedoxin-disulfide, EC 1.17.4.1
   H2O + 2'-Deoxyribonucleoside diphosphate + Tryparedoxin disulfide -> 2 H+ + Ribonucleoside diphosphate + Tryparedoxin  (cytosol)

5. 2'-deoxyribonucleoside-diphosphate:trypanothione-disulfide, EC 1.17.4.1
   TSH + Ribonucleoside diphosphate -> H2O + TSST + 2'-Deoxyribonucleoside diphosphate  (cytosol)